One subsystem of AGORA2 Helicobacter pylori Rif1, a genome-scale metabolic model of Helicobacter pylori Rif1, version 2.01: 3 reactions and 4 genes.
Reactions are grouped by the subsystem they have in other AGORA2 strains.

- 4-Aminobutanal + H2O + NAD+ -> 4-Aminobutanoate + 2 H+ + NADH in the cytoplasm. Aminobutyraldehyde Dehydrogenase (EC 1.2.1.-, 1.2.1.19, 1.2.1.3), encoded by WP_000860874.1 or C695_RS06110.
- L-aspartate + H+ -> beta-alanine + CO2 in the cytoplasm. Aspartate 1-Decarboxylase (EC 4.1.1.11, 4.1.1.15), encoded by 1234365.3.35.peg.
- Anserine + H2O <-> 3-Methylhistidine + beta-alanine in the cytoplasm. beta-Alanyl-N(pai)-methyl-L-histidine hydrolase, encoded by C695_RS05330.

Subsystem: Beta-alanine metabolism